SRR9219960.asm1 (Gibbons-Lab/2021_microbiome_course_data): Inorganic Ion Transport and Metabolism
Organism: an organism or community that the file does not name
53 reactions and 61 genes.
The model file names no subsystems; reactions are grouped by the subsystem or pathway that their identifiers have in BiGG, VMH, KEGG or MetaCyc, so a group may be only a fragment of its pathway.

1. Cuprous Oxidase (Cu+1) (CU1Opp), EC 1.16.3
   4 Cu+ + 4 H+ + O2 → 4 Copper + 2 H2O  (periplasm)
   Genes: k141_135_17

2. Copper (Cu+2) ABC transporter (periplasm) (CU2abcpp), EC 3.6.3.4
   ATP [cytosol] + Copper [cytosol] + H2O [cytosol] → ADP [cytosol] + Copper [periplasm] + H+ [cytosol] + Phosphate [cytosol]
   Genes: k141_12_20 or k141_12_25 or k141_81_10

3. FMNH2-dependent monooxygenase (methanesulfonate) (FDMO2), EC 1.14.14.34, 1.14.14.5
   Reduced FMN + Methanesulfonate + O2 → Formaldehyde + FMN C17H19N4O9P + H2O + H+ + Sulfite  (cytosol)

4. Iron transport from ferric-dicitrate via ABC system (periplasm) (FE3DCITabcpp)
   ATP [cytosol] + Fe(III)dicitrate [periplasm] + H2O [cytosol] → ADP [cytosol] + 2 Citrate [cytosol] + Iron (Fe3+) [cytosol] + H+ [cytosol] + Phosphate [cytosol]
   Genes: k141_112_65 or k141_190_54 or k141_87_3 or (k141_190_52 and k141_190_54) or (k141_109_6 and k141_109_7 and k141_109_8)

5. Fe-enterobactin transport via ABC system (periplasm) (FEENTERabcpp), EC 3.6.3.34
   ATP [cytosol] + Fe-enterobactin [periplasm] + H2O [cytosol] → ADP [cytosol] + Fe-enterobactin [cytosol] + H+ [cytosol] + Phosphate [cytosol]
   Genes: (k141_109_7 and k141_109_8) or (k141_109_6 and k141_109_7 and k141_109_8)

6. Fe-enterobactin reduction (Fe(III)-unloading) (FEENTERR3)
   2 Fe-enterobactin + Reduced riboflavin → 2 Enterochelin + 2 Fe2+ + 2 H+ + Riboflavin C17H20N4O6  (cytosol)

7. Iron (Fe+2) transport out via proton antiport (periplasm) (FE2t3pp)
   Fe2+ [cytosol] + H+ [periplasm] → Fe2+ [periplasm] + H+ [cytosol]
   Genes: k141_185_21 or k141_89_22

8. Iron (II) transport via ABC system (periplasm) (FE2abcpp)
   ATP [cytosol] + Fe2+ [periplasm] + H2O [cytosol] → ADP [cytosol] + Fe2+ [cytosol] + H+ [cytosol] + Phosphate [cytosol]
   Genes: k141_112_73 or (k141_5_13 and k141_5_14 and k141_81_3)

9. Ferroxidase (FEROc), EC 1.16.3.1
   4 Fe2+ + 4 H+ + O2 → 4 Iron (Fe3+) + 2 H2O  (cytosol)
   Genes: k141_65_2

10. Iron (II) transport in via proton symport (periplasm) (FE2t2pp)
   Fe2+ [periplasm] + H+ [periplasm] → Fe2+ [cytosol] + H+ [cytosol]
   Genes: k141_68_45 or k141_81_4

11. Ferroxidase (FEROpp), EC 1.16.3.1
   4 Fe2+ + 4 H+ + O2 → 4 Iron (Fe3+) + 2 H2O  (periplasm)
   Genes: k141_135_17

12. Iron (III) transport via ABC system (periplasm to cytoplasm) (FE3abcpp), EC 3.6.3.30
   ATP [cytosol] + Iron (Fe3+) [periplasm] + H2O [cytosol] → ADP [cytosol] + Iron (Fe3+) [cytosol] + H+ [cytosol] + Phosphate [cytosol]
   Genes: k141_19_65

13. Enterochelin transport (secretion periplasm) (FEENTERtex)
   Enterochelin [periplasm] + H+ [periplasm] → Enterochelin [extracellular space] + H+ [cytosol]

14. Hydrogen sulfide oxidation (H2SO)
   Hydrogen sulfide + 2 O2 → 2 H+ + Sulfate  (cytosol)
   Genes: none (spontaneous)

15. Mercury (Hg+2) ABC transporter (periplasm) (HG2abcpp)
   ATP [cytosol] + H2O [cytosol] + Mercury charged 2 [cytosol] → ADP [cytosol] + H+ [cytosol] + Mercury charged 2 [periplasm] + Phosphate [cytosol]
   Genes: k141_12_25 or k141_81_10

16. Mercury (Hg+2) transport out via proton antiport (periplasm) (HG2t3pp)
   H+ [periplasm] + Mercury charged 2 [cytosol] → H+ [cytosol] + Mercury charged 2 [periplasm]
   Genes: k141_185_21 or k141_89_22

17. Magnesium (Mg+2) ABC transporter (ubtake, periplasm) (MG2uabcpp), EC 3.6.3.2
   ATP [cytosol] + H2O [cytosol] + Magnesium [periplasm] → ADP [cytosol] + H+ [cytosol] + Magnesium [cytosol] + Phosphate [cytosol]
   Genes: k141_112_41 or k141_37_39 or k141_54_7

18. Nitrious oxide transport (diffusion) (N2Otpp)
   Nitrous oxide [periplasm] ⇌ Nitrous oxide [cytosol]
   Genes: none (spontaneous)

19. Sodium transport out via proton antiport (cytoplasm to periplasm) (NAt3pp)
   H+ [periplasm] + Sodium [cytosol] → H+ [cytosol] + Sodium [periplasm]
   Genes: k141_161_60 or k141_37_45

20. Ammonia reversible transport (periplasm) (NH4tpp)
   Ammonium [periplasm] ⇌ Ammonium [cytosol]
   Genes: none (spontaneous)

21. O2 transport via diffusion (periplasm) (O2tpp)
   O2 [periplasm] ⇌ O2 [cytosol]
   Genes: none (spontaneous)

22. Phosphate transport via ABC system (uptake, periplasm) (PIuabcpp), EC 3.6.3.27
   ATP [cytosol] + H2O [cytosol] + Phosphate [periplasm] → ADP [cytosol] + H+ [cytosol] + 2 Phosphate [cytosol]
   Genes: k141_68_27 or (k141_68_24 and k141_68_27) or (k141_68_24 and k141_68_25 and k141_68_27) or (k141_12_9 and k141_68_24 and k141_68_26 and k141_68_27)

23. Salmochelin S4 Fe III transport via ABC system periplasm (SALCHS4FEabcpp)
   ATP [cytosol] + H2O [cytosol] + Salmochelin-S4-Fe-III [periplasm] → ADP [cytosol] + H+ [cytosol] + Phosphate [cytosol] + Salmochelin-S4-Fe-III [cytosol]
   Genes: (k141_109_7 and k141_109_8) or (k141_109_6 and k141_109_7 and k141_109_8)

24. Salmochelin S4 Fe III reduction Fe III unloading (SALCHS4FER3)
   Reduced riboflavin + 2 Salmochelin-S4-Fe-III → 2 Fe2+ + 4 H+ + Riboflavin C17H20N4O6 + 2 Salmochelin-S4  (cytosol)

25. Salmochelin S4 transport secretion periplasm (SALCHS4tex)
   H+ [periplasm] + Salmochelin-S4 [periplasm] → H+ [cytosol] + Salmochelin-S4 [extracellular space]

26. Selenite transport via diffusion, cytosol (SELTt)
   Selenite [extracellular space] ⇌ Selenite [cytosol]

27. Selenatenate transport via ABC system (periplasm) (SELabcpp)
   ATP [cytosol] + H2O [cytosol] + Selenate [periplasm] → ADP [cytosol] + H+ [cytosol] + Phosphate [cytosol] + Selenate [cytosol]
   Genes: k141_19_13 or k141_83_55 or (k141_113_23 and k141_145_25 and k141_172_28)

28. SELt
   Selenate [extracellular space] ⇌ Selenate [cytosol]

29. Selenate transport via proton symport (periplasm) (SELtpp)
   2 H+ [periplasm] + Selenate [periplasm] → 2 H+ [cytosol] + Selenate [cytosol]
   Genes: k141_113_23 and k141_145_25 and k141_172_28

30. Selenite ABC transporter (periplasm) (SLNTabcpp)
   ATP [cytosol] + H2O [cytosol] + Selenite [periplasm] → ADP [cytosol] + H+ [cytosol] + Phosphate [cytosol] + Selenite [cytosol]
   Genes: k141_113_23 and k141_145_25 and k141_172_28

31. Selenite transport via proton symport (periplasm) (SLNTtpp)
   H+ [periplasm] + Selenite [periplasm] → H+ [cytosol] + Selenite [cytosol]
   Genes: k141_113_23 and k141_145_25 and k141_172_28

32. Sulfate transport in via proton symport (periplasm to cytoplasm) (SO4t2pp)
   H+ [periplasm] + Sulfate [periplasm] → H+ [cytosol] + Sulfate [cytosol]
   Genes: k141_123_17

33. Sulfate transport via ABC system (periplasm) (SULabcpp), EC 3.6.3.25
   ATP [cytosol] + H2O [cytosol] + Sulfate [periplasm] → ADP [cytosol] + H+ [cytosol] + Phosphate [cytosol] + Sulfate [cytosol]
   Genes: k141_111_16 or k141_123_3 or k141_83_55 or (k141_111_16 and k141_161_43) or (k141_112_76 and k141_172_27) or (k141_113_23 and k141_145_25) or (k141_113_23 and k141_172_28) or (k141_113_23 and k141_145_25 and k141_172_28)

34. Thiosulfate transport via ABC system (periplasm) (TSULabcpp), EC 3.6.3.25
   ATP [cytosol] + H2O [cytosol] + Thiosulfate [periplasm] → ADP [cytosol] + H+ [cytosol] + Phosphate [cytosol] + Thiosulfate [cytosol]
   Genes: k141_123_3 or k141_83_55 or (k141_113_23 and k141_145_25) or (k141_113_23 and k141_172_28) or (k141_113_23 and k141_145_25 and k141_172_28)

35. Cadmium (Cd+2) ABC transporter (periplasm) (CD2abcpp), EC 3.6.3.3, 3.6.3.46
   ATP [cytosol] + Cadmium [cytosol] + H2O [cytosol] → ADP [cytosol] + Cadmium [periplasm] + H+ [cytosol] + Phosphate [cytosol]
   Genes: k141_12_25 or k141_81_10

36. Cadmium (+2) transport in via permease (no H+) (CD2tpp)
   Cadmium [periplasm] → Cadmium [cytosol]

37. Cadmium (Cd+2) transport out via proton antiport (periplasm) (CD2t3pp)
   Cadmium [cytosol] + H+ [periplasm] → Cadmium [periplasm] + H+ [cytosol]
   Genes: k141_185_21 or k141_89_22

38. Chloride transport out via proton antiport (2:1) (periplasm) (CLt3_2pp)
   2 Chloride [cytosol] + H+ [periplasm] → 2 Chloride [periplasm] + H+ [cytosol]
   Genes: k141_174_18

39. Chloride ion transport in via diffusion (periplasm) (CLtipp)
   Chloride [periplasm] → Chloride [cytosol]

40. Cobalt (Co+2) ABC transporter (periplasm) (COBALT2abcpp)
   ATP [cytosol] + Co2+ [cytosol] + H2O [cytosol] → ADP [cytosol] + Co2+ [periplasm] + H+ [cytosol] + Phosphate [cytosol]
   Genes: k141_12_25 or k141_178_27 or k141_81_10 or (k141_190_30 and k141_190_32 and k141_19_52)

41. Cobalt II transport via ABC system periplasm I (Cobalt2abcppI)
   ATP [cytosol] + Co2+ [periplasm] + H2O [cytosol] → ADP [cytosol] + Co2+ [cytosol] + H+ [cytosol] + Phosphate [cytosol]
   Genes: k141_190_31 or k141_46_8 or (k141_190_30 and k141_190_32 and k141_19_52)

42. Cobalt (Co+2) transport out via proton antiport (periplasm) (COBALT2t3pp)
   Co2+ [cytosol] + H+ [periplasm] → Co2+ [periplasm] + H+ [cytosol]
   Genes: k141_185_21 or k141_89_22

43. Potassium ABC transporter (periplasm) (Kabcpp), EC 3.6.3.10, 3.6.3.12
   ATP [cytosol] + H2O [cytosol] + Potassium [periplasm] → ADP [cytosol] + H+ [cytosol] + Potassium [cytosol] + Phosphate [cytosol]
   Genes: k141_98_60

44. Potassium transport out via proton antiport (periplasm) (Kt3pp)
   H+ [periplasm] + Potassium [cytosol] → H+ [cytosol] + Potassium [periplasm]
   Genes: k141_161_60

45. Potassium transport in via proton symport (periplasm) (Kt2pp)
   H+ [periplasm] + Potassium [periplasm] → H+ [cytosol] + Potassium [cytosol]
   Genes: k141_72_26 or k141_83_33

46. Manganese (Mn+2) transport out via proton antiport (periplasm) (MN2t3pp)
   H+ [periplasm] + Manganese [cytosol] → H+ [cytosol] + Manganese [periplasm]
   Genes: k141_185_21 or k141_89_22

47. Manganese Mn2 transport via ABC system periplasm (MNabc_1), EC 3.6.3.35
   ATP [cytosol] + H2O [cytosol] + Manganese [periplasm] → ADP [cytosol] + H+ [cytosol] + Manganese [cytosol] + Phosphate [cytosol]
   Genes: (k141_149_27 and k141_149_28) or (k141_149_27 and k141_149_28 and k141_149_29) or (k141_5_13 and k141_5_14 and k141_81_3) or (k141_5_13 and k141_81_2 and k141_81_3) or (k141_5_14 and k141_81_1 and k141_81_3)

48. Nickle (Ni+2) ABC transporter (periplasm) (NI2abcpp), EC 3.6.3.24
   ATP [cytosol] + H2O [cytosol] + Nickel [cytosol] → ADP [cytosol] + H+ [cytosol] + Nickel [periplasm] + Phosphate [cytosol]
   Genes: k141_12_25 or k141_81_10

49. Nickel transport via ABC system (uptake, periplasm) (NI2uabcpp), EC 3.6.3.24
   ATP [cytosol] + H2O [cytosol] + Nickel [periplasm] → ADP [cytosol] + H+ [cytosol] + Nickel [cytosol] + Phosphate [cytosol]
   Genes: k141_190_30 or k141_190_43 or k141_35_11 or k141_37_39 or (k141_172_34 and k141_190_43 and k141_35_11) or (k141_190_30 and k141_190_32 and k141_19_52)

50. Nickle (Ni+2) transport out via proton antiport (periplasm) (NI2t3pp)
   H+ [periplasm] + Nickel [cytosol] → H+ [cytosol] + Nickel [periplasm]
   Genes: k141_185_21 or k141_89_22

51. Zinc (Zn+2) ABC transporter, efflux (periplasm) (ZN2abcpp), EC 3.6.3.5
   ATP [cytosol] + H2O [cytosol] + Zinc [cytosol] → ADP [cytosol] + H+ [cytosol] + Phosphate [cytosol] + Zinc [periplasm]
   Genes: k141_12_25 or k141_178_27 or k141_81_10

52. Zinc (Zn+2) transport via ABC system (periplasm) (ZNabcpp), EC 3.6.3.5
   ATP [cytosol] + H2O [cytosol] + Zinc [periplasm] → ADP [cytosol] + H+ [cytosol] + Phosphate [cytosol] + Zinc [cytosol]
   Genes: k141_149_27 or (k141_112_65 and k141_149_27) or (k141_149_27 and k141_149_28) or (k141_149_27 and k141_5_15) or (k141_149_27 and k141_81_3) or (k141_5_14 and k141_81_3) or (k141_149_27 and k141_149_28 and k141_149_29)

53. Zinc (Zn+2) transport out via proton antiport (periplasm) (ZN2t3pp)
   H+ [periplasm] + Zinc [cytosol] → H+ [cytosol] + Zinc [periplasm]
   Genes: k141_185_21 or k141_89_22

Genes: k141_12_25, k141_81_10, k141_185_21, k141_89_22, k141_174_18, k141_178_27, k141_190_30, k141_190_32, k141_19_52, k141_135_17, k141_12_20, k141_190_31, k141_46_8, k141_112_73, k141_5_13, k141_5_14, k141_81_3, k141_68_45, k141_81_4, k141_112_65, k141_190_54, k141_87_3, k141_190_52, k141_109_6, k141_109_7, k141_109_8, k141_19_65, k141_65_2, k141_98_60, k141_72_26, k141_83_33, k141_161_60, k141_112_41, k141_37_39, k141_54_7, k141_149_27, k141_149_28, k141_149_29, k141_81_2, k141_81_1, k141_37_45, k141_190_43, k141_35_11, k141_172_34, k141_68_27, k141_68_24, k141_68_25, k141_12_9, k141_68_26, k141_19_13, k141_83_55, k141_113_23, k141_145_25, k141_172_28, k141_123_17, k141_111_16, k141_123_3, k141_161_43, k141_112_76, k141_172_27, k141_5_15